Path2Models BMID000000141508: Biotin metabolism
Organism: Thermoanaerobacterium thermosaccharolyticum (strain ATCC 7956 / DSM 571 / NCIB 9385 / NCA 3814)
9 reactions and 6 genes.
The model assigns no subsystems; reactions are grouped by the KEGG pathway of their KEGG reaction, so a group may be only a fragment of its pathway. Arrows are two-way because the pipeline did not curate directions.

- H(+) + AMP + Holo-[carboxylase] ⇌ biotinyl-5'-AMP + Apo-[carboxylase] in the intracellular. Biotinyl-5'-AMP:apo-[carboxylase] ligase (AMP-forming) (EC 6.3.4.10, 6.3.4.11, 6.3.4.15, 6.3.4.9), encoded by TTHE_RS03200 [Tthe_0632]. KEGG R05145.
- H(+) + ATP + biotin ⇌ diphosphate(3-) + biotinyl-5'-AMP in the intracellular. biotin:CoA ligase (AMP-forming) (EC 6.2.1.11, 6.3.4.10, 6.3.4.11, 6.3.4.15, 6.3.4.9), encoded by TTHE_RS03200 [Tthe_0632]. KEGG R01074.
- 2 H(+) + dethiobiotin(1-) + 2 S-adenosyl-L-methionine + 2 e(-) + a sulfur acceptor ⇌ biotin + 2 5'-deoxyadenosine + 2 L-methionine zwitterion in the intracellular. dethiobiotin:sulfur sulfurtransferase (EC 2.8.1.6), encoded by hydE [Tthe_2745]. KEGG R01078.
- H(+) + NADPH + 3-Ketoglutaryl-[acp] methyl ester ⇌ NADP(+) + 3-Hydroxyglutaryl-[acp] methyl ester in the intracellular. 3-hydroxyglutaryl-[acp]-methyl-ester:NADP+ oxidoreductase (EC 1.1.1.100), encoded by ymfI [Tthe_0061] or fabG [Tthe_1493]. KEGG R10116.
- H2O + Enoylglutaryl-[acp] methyl ester ⇌ 3-Hydroxyglutaryl-[acp] methyl ester in the intracellular. 3-hydroxyglutaryl-[acp]-methyl-ester hydro-lyase (EC 4.2.1.59), encoded by fabZ [Tthe_2506]. KEGG R10117.
- H(+) + NADPH + 3-Ketopimeloyl-[acp] methyl ester ⇌ NADP(+) + 3-Hydroxypimeloyl-[acp] methyl ester in the intracellular. 3-hydroxypimeloyl-[acp]-methyl-ester:NADP+ oxidoreductase (EC 1.1.1.100), encoded by ymfI [Tthe_0061] or fabG [Tthe_1493]. KEGG R10120.
- H2O + Enoylpimeloyl-[acp] methyl ester ⇌ 3-Hydroxypimeloyl-[acp] methyl ester in the intracellular. 3-hydroxypimeloyl-[acp]-methyl-ester hydro-lyase (EC 4.2.1.59), encoded by fabZ [Tthe_2506]. KEGG R10121.
- CO(2) + holo-[acyl-carrier protein] + 3-Ketopimeloyl-[acp] methyl ester ⇌ carboxyacetyl-[acyl-carrier protein] + Glutaryl-[acp] methyl ester in the intracellular. glutaryl-[acp]-methyl-ester:malonyl-[acyl-carrier protein] C-acyltransferase (decarboxylating) (EC 2.3.1.179, 2.3.1.41), encoded by fabF [Tthe_1491]. KEGG R10119.
- CO(2) + holo-[acyl-carrier protein] + 3-Ketoglutaryl-[acp] methyl ester ⇌ carboxyacetyl-[acyl-carrier protein] + Malonyl-[acp] methyl ester in the intracellular. malonyl-[acyl-carrier protein]-methyl-ester:malonyl-[acyl-carrier protein] C-acyltransferase (EC 2.3.1.179, 2.3.1.41), encoded by fabF [Tthe_1491]. KEGG R10115.